OptFlux repository model iRC1080: genome-scale metabolic model of an organism that the file does not name

The model has 2191 reactions, 1706 metabolites and 1086 genes. Metabolites by compartment: cytosol 675, chloroplast 457, mitochondria 265, glyoxysome 75, extra-organism 70, nucleus 50, thylakoid Lumen 45, Golgi Apparatus 26, eyespot 24, flagellum 19.

Subsystems (reactions, genes):
- Glycerolipid metabolism: 348, 49
- Transport, chloroplast: 119, 60
- Transport, mitochondria: 113, 60
- Purine metabolism: 112, 83
- Pyrimidine metabolism: 75, 46
- Glycerophospholipid metabolism: 73, 35
- Transport, extracellular: 65, 40
- Fatty acid biosynthesis: 59, 26
- Porphyrin and chlorophyll metabolism: 53, 49
- Biosynthesis of steroids: 51, 31
- Glycolysis / Gluconeogenesis: 49, 41
- Fatty acid metabolism: 46, 20
- Exchange: 45, 0
- Pyruvate metabolism: 44, 51
- Glycine, serine and threonine metabolism: 33, 38
- Carbon fixation: 33, 37
- Valine, leucine and isoleucine degradation: 33, 21
- Transport, glyoxysome: 32, 22
- Arginine and proline metabolism: 30, 19
- Methionine metabolism: 27, 23
- Phenylalanine, tyrosine and tryptophan biosynthesis: 27, 24
- Demand: 26, 0
- Inositol phosphate metabolism: 26, 13
- N-Glycan biosynthesis: 26, 17
- Histidine metabolism: 25, 12
- Valine, leucine and isoleucine biosynthesis: 25, 15
- Fatty acid elongation in mitochondria: 24, 7
- TCA cycle: 24, 21
- Glutamate metabolism: 23, 24
- Carotenoid biosynthesis: 23, 15
- O-Glycan biosynthesis: 23, 10
- Nitrogen metabolism: 22, 27
- Galactose metabolism: 22, 15
- Glyoxylate metabolism: 22, 33
- Pantothenate and CoA biosynthesis: 21, 18
- Propanoate metabolism: 21, 15
- Alanine and aspartate metabolism: 20, 28
- Butanoate metabolism: 19, 12
- Transport, thylakoid lumen: 18, 4
- Folate biosynthesis: 18, 12
- Pentose phosphate pathway: 18, 16
- Selenoamino acid metabolism: 18, 16
- Nicotinate and nicotinamide metabolism: 17, 12
- One carbon pool by folate: 16, 13
- Retinol metabolism: 16, 12
- Transport, nucleus: 15, 2
- Fructose and mannose metabolism: 15, 17
- Starch and sucrose metabolism: 15, 16
- Cysteine metabolism: 14, 18
- Riboflavin metabolism: 13, 11
- Vitamin B6 metabolism: 13, 11
- Spectral decomposition: 12, 0
- Transport, eyespot: 12, 0
- Biosynthesis of unsaturated fatty acids: 12, 12
- beta-Alanine metabolism: 11, 12
- Drug metabolism - cytochrome P450: 11, 6
- CO2 fixation: 11, 18
- Amino sugar and nucleotide sugar metabolism: 10, 10
- Urea cycle and metabolism of amino groups: 10, 7
- Drug metabolism - other enzymes: 10, 13
- Sphingolipid metabolism: 10, 8
- Cysteine and methionine metabolism: 9, 12
- Sulfur metabolism: 9, 21
- Lysine biosynthesis: 9, 11
- Oxidative phosphorylation: 9, 49
- Reactions with no subsystem: 9, 57
- Polyamine metabolism: 8, 7
- Starch metabolism: 7, 20
- Transport, flagella: 7, 6
- Transport, Golgi: 7, 1
- Glutathione metabolism: 7, 5
- Tyrosine metabolism: 7, 8
- Cofactor recycling: 4, 10
- Linoleic acid metabolism: 4, 2
- Biomass: 3, 0
- Ascorbate and aldarate metabolism: 3, 4
- Terpenoid backbone biosynthesis: 3, 1
- Urea degradation: 3, 2
- High-mannose type N-glycan biosynthesis: 2, 2
- Methane metabolism: 2, 3
- Protein synthesis: 1, 0
- ATP maintenance: 1, 0
- Tryptophan metabolism: 1, 2

Biomass reaction spectral decomposition of growth room: photon (380 to 750 nm, visible spectrum) [extra-organism] => 4.11266e-05 photon (281 to 306 nm, UVB) [cytosol] + 0.0754123 photon (406 to 454 nm, indigo/blue) [thylakoid Lumen] + 0.117406 photon (378 to 482 nm, violet/blue) [thylakoid Lumen] + 0.0830332 photon (417 to 472 nm, indigo/blue) [chloroplast] + 0.0941283 photon (451 to 526 nm, blue/green) [eyespot] + 0.20333 photon (608 to 666 nm, orange/red) [chloroplast] + 0.0570026 photon (659 to 684 nm, red) [thylakoid Lumen] + 0.0643077 photon (662 to 691 nm, red) [thylakoid Lumen]

Biomass reaction Biomass (autotrophic): 0.0370622 Acetate [cytosol] + 0.000504182 alpha-Carotene [chloroplast] + 0.273747 L-Alanine [cytosol] + 0.000100836 Antheraxanthin [thylakoid Lumen] + 0.524141 L-Arabinose [cytosol] + 0.150197 L-Arginine [cytosol] + 0.067831 L-Asparagine [cytosol] + 0.067831 L-Aspartate [cytosol] + 0.001185 2'-O-all-cis-5,9,12,15-octadecatetraenoyl-sulfoquinovosyldiacylglycerol (2'-18:4(5,9,12,15)/18:1(11Z)/16:0) [cytosol] + 0.001185 2'-O-all-cis-5,9,12,15-octadecatetraenoyl-sulfoquinovosyldiacylglycerol (2'-18:4(5,9,12,15)/18:1(9Z)/16:0) [cytosol] + 0.00118721 2'-O-all-cis-5,9,12,15-octadecatetraenoyl-sulfoquinovosyldiacylglycerol (2'-18:4(5,9,12,15)/18:2(9Z,12Z)/16:0) [cytosol] + 0.00118944 2'-O-all-cis-5,9,12,15-octadecatetraenoyl-sulfoquinovosyldiacylglycerol (2'-18:4(5,9,12,15)/18:3(9Z,12Z,15Z)/16:0) [cytosol] + 0.00118279 2'-O-all-cis-5,9,12-octadecatrienoyl-sulfoquinovosyldiacylglycerol (2'-18:3(5,9,12)/18:1(11Z)/16:0) [cytosol] + 0.00118279 2'-O-all-cis-5,9,12-octadecatrienoyl-sulfoquinovosyldiacylglycerol (2'-18:3(5,9,12)/18:1(9Z)/16:0) [cytosol] + 0.001185 2'-O-all-cis-5,9,12-octadecatrienoyl-sulfoquinovosyldiacylglycerol (2'-18:3(5,9,12)/18:2(9Z,12Z)/16:0) [cytosol] + 0.00118722 2'-O-all-cis-5,9,12-octadecatrienoyl-sulfoquinovosyldiacylglycerol (2'-18:3(5,9,12)/18:3(9Z,12Z,15Z)/16:0) [cytosol] + 29.9486 ATP [cytosol] + 0.0252635 Butyrate (n-C4:0) [cytosol] + 0.00141171 beta-Carotene [thylakoid Lumen] + 0.0100836 Chlorophyll a [thylakoid Lumen] + 0.0165469 Chlorophyll b [thylakoid Lumen] + 0.104206 CTP [cytosol] + 0.00242254 L-Cysteine [cytosol] + 0.00217969 dATP [cytosol] + 0.00387501 dCTP [cytosol] + 0.0017281 Digalactosyldiacylglycerol (1-(9Z)-octadecenoyl,2-hexadecanoyl, 18:1(9Z)/16:0) [chloroplast] + 0.000299752 Digalactosyldiacylglycerol (1-(9Z)-octadecenoyl,2-(7Z)-hexadecenoyl, 18:1(9Z)/16:1(7Z)) [chloroplast] + 0.000299752 Digalactosyldiacylglycerol (1-(9Z)-octadecenoyl,2-(9Z)-hexadecenoyl, 18:1(9Z)/16:1(9Z)) [chloroplast] + 0.000400552 Digalactosyldiacylglycerol (1-(9Z)-octadecenoyl,2-(7Z,10Z)-hexadecadienoyl, 18:1(9Z)/16:2(7Z,10Z)) [chloroplast] + 0.000200717 Digalactosyldiacylglycerol (1-(9Z)-octadecenoyl,2-(4Z,7Z,10Z)-hexadecatrienoyl, 18:1(9Z)/16:3(4Z,7Z,10Z)) [chloroplast] + 0.000200717 Digalactosyldiacylglycerol (1-(9Z)-octadecenoyl,2-(7Z,10Z,13Z)-hexadecatrienoyl, 18:1(9Z)/16:3(7Z,10Z,13Z)) [chloroplast] + 0.00333054 Digalactosyldiacylglycerol (1-(9Z,12Z)-octadecadienoyl,2-hexadecanoyl, 18:2(9Z,12Z)/16:0) [chloroplast] + 0.00030041 Digalactosyldiacylglycerol (1-(9Z,12Z)-octadecadienoyl,2-(7Z)-hexadecenoyl, 18:2(9Z,12Z)/16:1(7Z)) [chloroplast] + 0.00030041 Digalactosyldiacylglycerol (1-(9Z,12Z)-octadecadienoyl,2-(9Z)-hexadecenoyl, 18:2(9Z,12Z)/16:1(9Z)) [chloroplast] + 0.000535244 Digalactosyldiacylglycerol (1-(9Z,12Z)-octadecadienoyl,2-(7Z,10Z)-hexadecadienoyl, 18:2(9Z,12Z)/16:2(7Z,10Z)) [chloroplast] + 0.000268213 Digalactosyldiacylglycerol (1-(9Z,12Z)-octadecadienoyl,2-(4Z,7Z,10Z)-hexadecatrienoyl, 18:2(9Z,12Z)/16:3(4Z,7Z,10Z)) [chloroplast] + 0.000268213 Digalactosyldiacylglycerol (1-(9Z,12Z)-octadecadienoyl,2-(7Z,10Z,13Z)-hexadecatrienoyl, 18:2(9Z,12Z)/16:3(7Z,10Z,13Z)) [chloroplast] + 0.00240328 Digalactosyldiacylglycerol (1-(9Z,12Z,15Z)-octadecatrienoyl,2-hexadecanoyl, 18:3(9Z,12Z,15Z)/16:0) [chloroplast] + 0.000536431 Digalactosyldiacylglycerol (1-(9Z,12Z,15Z)-octadecatrienoyl,2-(7Z,10Z)-hexadecadienoyl, 18:3(9Z,12Z,15Z)/16:2(7Z,10Z)) [chloroplast] + 0.000739223 Digalactosyldiacylglycerol (1-(9Z,12Z,15Z)-octadecatrienoyl,2-(4Z,7Z,10Z)-hexadecatrienoyl, 18:3(9Z,12Z,15Z)/16:3(4Z,7Z,10Z)) [chloroplast] + 0.000739223 Digalactosyldiacylglycerol (1-(9Z,12Z,15Z)-octadecatrienoyl,2-(7Z,10Z,13Z)-hexadecatrienoyl, 18:3(9Z,12Z,15Z)/16:3(7Z,10Z,13Z)) [chloroplast] + 0.000269407 Digalactosyldiacylglycerol (1-(9Z,12Z,15Z)-octadecatrienoyl,2-(4Z,7Z,10Z,13Z)-hexadecatetraenoyl, 18:3(9Z,12Z,15Z)/16:4(4Z,7Z,10Z,13Z)) [chloroplast] + 0.00387501 dGTP [cytosol] + 7.6956e-05 diacylglyceryl-N,N,N-trimethylhomoserine (16:0/18:1(11Z)) [cytosol] + 7.6956e-05 diacylglyceryl-N,N,N-trimethylhomoserine (16:0/18:1(9Z)) [cytosol] + 0.00111119 diacylglyceryl-N,N,N-trimethylhomoserine (16:0/18:2(9Z,12Z)) [cytosol] + 0.00389987 diacylglyceryl-N,N,N-trimethylhomoserine (16:0/18:3(5Z,9Z,12Z)) [cytosol] + 0.00209495 diacylglyceryl-N,N,N-trimethylhomoserine (16:0/18:4(5Z,9Z,12Z,15Z)) [cytosol] + 7.43346e-05 diacylglyceryl-N,N,N-trimethylhomoserine (18:1(11Z)/18:1(11Z)) [cytosol] + 7.43346e-05 diacylglyceryl-N,N,N-trimethylhomoserine (18:1(11Z)/18:1(9Z)) [cytosol] + 0.000201233 diacylglyceryl-N,N,N-trimethylhomoserine (18:1(11Z)/18:2(9Z,12Z)) [cytosol] + 0.000403535 diacylglyceryl-N,N,N-trimethylhomoserine (18:1(11Z)/18:3(5Z,9Z,12Z)) [cytosol] + 0.000269737 diacylglyceryl-N,N,N-trimethylhomoserine (18:1(11Z)/18:4(5Z,9Z,12Z,15Z)) [cytosol] + 7.43346e-05 diacylglyceryl-N,N,N-trimethylhomoserine (18:1(9Z)/18:1(11Z)) [cytosol] + 7.43346e-05 diacylglyceryl-N,N,N-trimethylhomoserine (18:1(9Z)/18:1(9Z)) [cytosol] + 0.000201233 diacylglyceryl-N,N,N-trimethylhomoserine (18:1(9Z)/18:2(9Z,12Z)) [cytosol] + 0.000403535 diacylglyceryl-N,N,N-trimethylhomoserine (18:1(9Z)/18:3(5Z,9Z,12Z)) [cytosol] + 0.000269737 diacylglyceryl-N,N,N-trimethylhomoserine (18:1(9Z)/18:4(5Z,9Z,12Z,15Z)) [cytosol] + 7.45306e-05 diacylglyceryl-N,N,N-trimethylhomoserine (18:2(9Z,12Z)/18:1(11Z)) [cytosol] + 7.45306e-05 diacylglyceryl-N,N,N-trimethylhomoserine (18:2(9Z,12Z)/18:1(9Z)) [cytosol] + 0.00040353 diacylglyceryl-N,N,N-trimethylhomoserine (18:2(9Z,12Z)/18:2(9Z,12Z)) [cytosol] + 0.00161842 diacylglyceryl-N,N,N-trimethylhomoserine (18:2(9Z,12Z)/18:3(5Z,9Z,12Z)) [cytosol] + 7.5126e-05 diacylglyceryl-N,N,N-trimethylhomoserine (18:2(9Z,12Z)/18:4(5Z,9Z,12Z,15Z)) [cytosol] + 0.000336279 diacylglyceryl-N,N,N-trimethylhomoserine (18:3(9Z,12Z,15Z)/18:1(11Z)) [cytosol] + 0.000336279 diacylglyceryl-N,N,N-trimethylhomoserine (18:3(9Z,12Z,15Z)/18:1(9Z)) [cytosol] + 0.00108183 diacylglyceryl-N,N,N-trimethylhomoserine (18:3(9Z,12Z,15Z)/18:3(5Z,9Z,12Z)) [cytosol] + 0.000406767 diacylglyceryl-N,N,N-trimethylhomoserine (18:3(9Z,12Z,15Z)/18:4(5Z,9Z,12Z,15Z)) [cytosol] + 0.00217969 dTTP [cytosol] + 0.696996 D-Galactose [cytosol] + 0.081155 L-Glutamine [cytosol] + 0.081155 L-Glutamate [cytosol] + 0.102958 Glycine [cytosol] + 0.0120835 Glycerol [cytosol] + 0.104206 GTP [cytosol] + 29.89 H2O [cytosol] + 0.00121127 L-Histidine [cytosol] + 0.0327043 L-Isoleucine [cytosol] + 0.0823663 L-Leucine [cytosol] + 0.000655436 Loroxanthin [thylakoid Lumen] + 0.00126045 Lutein [thylakoid Lumen] + 0.018169 L-Lysine [cytosol] + 0.328363 D-Mannose [cytosol] + 0.00242254 L-Methionine [cytosol] + 0.000200493 Monogalactosyldiacylglycerol (1-(9Z,12Z)-octadecadienoyl,2-hexadecanoyl, 18:2(9Z,12Z)/16:0) [chloroplast] + 0.00020103 Monogalactosyldiacylglycerol (1-(9Z,12Z)-octadecadienoyl,2-(7Z)-hexadecenoyl, 18:2(9Z,12Z)/16:1(7Z)) [chloroplast] + 0.00020103 Monogalactosyldiacylglycerol (1-(9Z,12Z)-octadecadienoyl,2-(9Z)-hexadecenoyl, 18:2(9Z,12Z)/16:1(9Z)) [chloroplast] + 0.000403142 Monogalactosyldiacylglycerol (1-(9Z,12Z)-octadecadienoyl,2-(7Z,10Z)-hexadecadienoyl, 18:2(9Z,12Z)/16:2(7Z,10Z)) [chloroplast] + 0.000404224 Monogalactosyldiacylglycerol (1-(9Z,12Z)-octadecadienoyl,2-(4Z,7Z,10Z)-hexadecatrienoyl, 18:2(9Z,12Z)/16:3(4Z,7Z,10Z)) [chloroplast] + 0.000404224 Monogalactosyldiacylglycerol (1-(9Z,12Z)-octadecadienoyl,2-(7Z,10Z,13Z)-hexadecatrienoyl, 18:2(9Z,12Z)/16:3(7Z,10Z,13Z)) [chloroplast] + 0.00324254 Monogalactosyldiacylglycerol (1-(9Z,12Z)-octadecadienoyl,2-(4Z,7Z,10Z,13Z)-hexadecatetraenoyl, 18:2(9Z,12Z)/16:4(4Z,7Z,10Z,13Z)) [chloroplast] + 0.00020103 Monogalactosyldiacylglycerol (1-(9Z,12Z,15Z)-octadecatrienoyl,2-hexadecanoyl, 18:3(9Z,12Z,15Z)/16:0) [chloroplast] + 0.00040423 Monogalactosyldiacylglycerol (1-(9Z,12Z,15Z)-octadecatrienoyl,2-(7Z,10Z)-hexadecadienoyl, 18:3(9Z,12Z,15Z)/16:2(7Z,10Z)) [chloroplast] + 0.00324254 Monogalactosyldiacylglycerol (1-(9Z,12Z,15Z)-octadecatrienoyl,2-(4Z,7Z,10Z)-hexadecatrienoyl, 18:3(9Z,12Z,15Z)/16:3(4Z,7Z,10Z)) [chloroplast] + 0.00324254 Monogalactosyldiacylglycerol (1-(9Z,12Z,15Z)-octadecatrienoyl,2-(7Z,10Z,13Z)-hexadecatrienoyl, 18:3(9Z,12Z,15Z)/16:3(7Z,10Z,13Z)) [chloroplast] + 0.0284491 Monogalactosyldiacylglycerol (1-(9Z,12Z,15Z)-octadecatrienoyl,2-(4Z,7Z,10Z,13Z)-hexadecatetraenoyl, 18:3(9Z,12Z,15Z)/16:4(4Z,7Z,10Z,13Z)) [chloroplast] + 0.0005546 Neoxanthin [thylakoid Lumen] + 0.00191944 1-Phosphatidyl-D-myo-inositol (1-(11Z)-octadecenoyl,2-hexadecanoyl, 18:1(11Z)/16:0) [cytosol] + 0.000258387 1-Phosphatidyl-D-myo-inositol (1-(9Z)-octadecenoyl,2-hexadecanoyl, 18:1(9Z)/16:0) [cytosol] + 0.00234571 phosphatidylethanolamine (18:0/18:3(5Z,9Z,12Z)) [cytosol] + 0.000653357 phosphatidylethanolamine (18:0/18:4(5Z,9Z,12Z,15Z)) [cytosol] + 0.00310733 phosphatidylethanolamine (18:1(11Z)/18:3(5Z,9Z,12Z)) [cytosol] + 0.000127175 phosphatidylethanolamine (18:1(11Z)/18:4(5Z,9Z,12Z,15Z)) [cytosol] + 9.41615e-05 phosphatidylethanolamine (18:1(9Z)/18:3(5Z,9Z,12Z)) [cytosol] + 3.85379e-06 phosphatidylethanolamine (18:1(9Z)/18:4(5Z,9Z,12Z,15Z)) [cytosol] + 0.000196544 phosphatidylethanolamine (18:2(9Z,12Z)/18:3(5Z,9Z,12Z)) [cytosol] + 0.000611114 Phosphatidylglycerol (1-(11Z)-octadecenoyl,2-hexadecanoyl, 18:1(11Z)/16:0) [chloroplast] + 0.000449362 Phosphatidylglycerol (1-(11Z)-octadecenoyl,2-(3E)-hexadecenoyl, 18:1(11Z)/16:1(3E)) [chloroplast] + 0.000611114 Phosphatidylglycerol (1-(9Z)-octadecenoyl,2-hexadecanoyl, 18:1(9Z)/16:0) [chloroplast] + 0.000449362 Phosphatidylglycerol (1-(9Z)-octadecenoyl,2-(3E)-hexadecenoyl, 18:1(9Z)/16:1(3E)) [chloroplast] + 0.00073531 Phosphatidylglycerol (1-(9Z,12Z)-octadecadienoyl,2-hexadecanoyl, 18:2(9Z,12Z)/16:0) [chloroplast] + 0.00335883 Phosphatidylglycerol (1-(9Z,12Z)-octadecadienoyl,2-(3E)-hexadecenoyl, 18:2(9Z,12Z)/16:1(3E)) [chloroplast] + 0.000737304 Phosphatidylglycerol (1-(9Z,12Z,15Z)-octadecatrienoyl,2-hexadecanoyl, 18:3(9Z,12Z,15Z)/16:0) [chloroplast] + 0.00123218 Phosphatidylglycerol (1-(9Z,12Z,15Z)-octadecatrienoyl,2-(3E)-hexadecenoyl, 18:3(9Z,12Z,15Z)/16:1(3E)) [chloroplast] + 0.0339155 L-Phenylalanine [cytosol] + 0.030046 Propionate (n-C3:0) [cytosol] + 0.0472395 L-Proline [cytosol] + 1.03784e-06 Rhodopsin [eyespot] + 0.0205916 L-Serine [cytosol] + 0.00244536 Sulfoquinovosyldiacylglycerol (dihexadecanoyl, n-C16:0) [chloroplast] + 0.000483215 Sulfoquinovosyldiacylglycerol (1-(11Z)-octadecenoyl,2-hexadecanoyl, 18:1(11Z)/16:0) [chloroplast] + 0.000483215 Sulfoquinovosyldiacylglycerol (1-(9Z)-octadecenoyl,2-hexadecanoyl, 18:1(9Z)/16:0) [chloroplast] + 0.000726603 Sulfoquinovosyldiacylglycerol (1-(9Z,12Z)-octadecadienoyl,2-hexadecanoyl, 18:2(9Z,12Z)/16:0) [chloroplast] + 0.000776961 Sulfoquinovosyldiacylglycerol (1-(9Z,12Z,15Z)-octadecatrienoyl,2-hexadecanoyl, 18:3(9Z,12Z,15Z)/16:0) [chloroplast] + 0.00640793 starch n=300 repeat units (80 repeat units amylose, 220 repeat units amylopectin, corresponds to maize starch) [chloroplast] + 0.00132863 Triacylglycerol (16:0/18:1(11Z)/16:0) [cytosol] + 0.00128536 Triacylglycerol (16:0/18:1(11Z)/18:0) [cytosol] + 0.00128838 Triacylglycerol (16:0/18:1(11Z)/18:1(11Z)) [cytosol] + 0.00128838 Triacylglycerol (16:0/18:1(11Z)/18:1(9Z)) [cytosol] + 0.00129445 Triacylglycerol (16:0/18:1(11Z)/18:3(5Z,9Z,12Z)) [cytosol] + 0.0012975 Triacylglycerol (16:0/18:1(11Z)/18:4(5Z,9Z,12Z,15Z)) [cytosol] + 0.00132863 Triacylglycerol (16:0/18:1(9Z)/16:0) [cytosol] + 0.00128536 Triacylglycerol (16:0/18:1(9Z)/18:0) [cytosol] + 0.00128838 Triacylglycerol (16:0/18:1(9Z)/18:1(11Z)) [cytosol] + 0.00128838 Triacylglycerol (16:0/18:1(9Z)/18:1(9Z)) [cytosol] + 0.00129445 Triacylglycerol (16:0/18:1(9Z)/18:3(5Z,9Z,12Z)) [cytosol] + 0.0012975 Triacylglycerol (16:0/18:1(9Z)/18:4(5Z,9Z,12Z,15Z)) [cytosol] + 0.00128536 Triacylglycerol (18:0/18:1(9Z)/16:0) [cytosol] + 0.00124483 Triacylglycerol (18:0/18:1(9Z)/18:0) [cytosol] + 0.00124766 Triacylglycerol (18:0/18:1(9Z)/18:1(11Z)) [cytosol] + 0.00124766 Triacylglycerol (18:0/18:1(9Z)/18:1(9Z)) [cytosol] + 0.00125335 Triacylglycerol (18:0/18:1(9Z)/18:3(5Z,9Z,12Z)) [cytosol] + 0.00125621 Triacylglycerol (18:0/18:1(9Z)/18:4(5Z,9Z,12Z,15Z)) [cytosol] + 0.00128838 Triacylglycerol (18:1(11Z)/18:1(11Z)/16:0) [cytosol] + 0.00124766 Triacylglycerol (18:1(11Z)/18:1(11Z)/18:0) [cytosol] + 0.00125051 Triacylglycerol (18:1(11Z)/18:1(11Z)/18:1(11Z)) [cytosol] + 0.00125051 Triacylglycerol (18:1(11Z)/18:1(11Z)/18:1(9Z)) [cytosol] + 0.00125622 Triacylglycerol (18:1(11Z)/18:1(11Z)/18:3(5Z,9Z,12Z)) [cytosol] + 0.0012591 Triacylglycerol (18:1(11Z)/18:1(11Z)/18:4(5Z,9Z,12Z,15Z)) [cytosol] + 0.00128838 Triacylglycerol (18:1(11Z)/18:1(9Z)/16:0) [cytosol] + 0.00124766 Triacylglycerol (18:1(11Z)/18:1(9Z)/18:0) [cytosol] + 0.00125051 Triacylglycerol (18:1(11Z)/18:1(9Z)/18:1(11Z)) [cytosol] + 0.00125051 Triacylglycerol (18:1(11Z)/18:1(9Z)/18:1(9Z)) [cytosol] + 0.00125622 Triacylglycerol (18:1(11Z)/18:1(9Z)/18:3(5Z,9Z,12Z)) [cytosol] + 0.0012591 Triacylglycerol (18:1(11Z)/18:1(9Z)/18:4(5Z,9Z,12Z,15Z)) [cytosol] + 0.00128838 Triacylglycerol (18:1(9Z)/18:1(11Z)/16:0) [cytosol] + 0.00124766 Triacylglycerol (18:1(9Z)/18:1(11Z)/18:0) [cytosol] + 0.00125051 Triacylglycerol (18:1(9Z)/18:1(11Z)/18:1(11Z)) [cytosol] + 0.00125051 Triacylglycerol (18:1(9Z)/18:1(11Z)/18:1(9Z)) [cytosol] + 0.00125622 Triacylglycerol (18:1(9Z)/18:1(11Z)/18:3(5Z,9Z,12Z)) [cytosol] + 0.0012591 Triacylglycerol (18:1(9Z)/18:1(11Z)/18:4(5Z,9Z,12Z,15Z)) [cytosol] + 0.00128838 Triacylglycerol (18:1(9Z)/18:1(9Z)/16:0) [cytosol] + 0.00124766 Triacylglycerol (18:1(9Z)/18:1(9Z)/18:0) [cytosol] + 0.00125051 Triacylglycerol (18:1(9Z)/18:1(9Z)/18:1(11Z)) [cytosol] + 0.00125051 Triacylglycerol (18:1(9Z)/18:1(9Z)/18:1(9Z)) [cytosol] + 0.00125622 Triacylglycerol (18:1(9Z)/18:1(9Z)/18:3(5Z,9Z,12Z)) [cytosol] + 0.0012591 Triacylglycerol (18:1(9Z)/18:1(9Z)/18:4(5Z,9Z,12Z,15Z)) [cytosol] + 0.0823663 L-Threonine [cytosol] + 0.00121127 L-Tryptophan [cytosol] + 0.00121127 L-Tyrosine [cytosol] + 0.0586156 UTP [cytosol] + 0.0593522 L-Valine [cytosol] + 0.000352927 Violaxanthin [thylakoid Lumen] + 0.000302509 Zeaxanthin [thylakoid Lumen] => 29.89 ADP [cytosol] + 29.89 H+ [cytosol] + 29.89 Phosphate [cytosol]